model (SysBioChalmers/EnzymeConstrained_humanModels): Tyrosine metabolism
Organism: Homo sapiens
37 reactions and 38 genes.

1. HMR_4681, EC 4.1.1.28
   H+ + phenylalanine → CO2 + phenethylamine  (cytosol)
   Genes: DDC

2. HMR_4682, EC 1.4.3.4, 1.4.3.21
   H2O + O2 + phenethylamine → H+ + H2O2 + NH3 + phenylacetaldehyde  (cytosol)
   Genes: AOC1 or MAOB or AOC3 or AOC2 or MAOA

3. HMR_4683, EC 1.2.1.5, 1.2.1.39
   H2O + NAD+ + phenylacetaldehyde → 2 H+ + NADH + phenylacetate  (cytosol)
   Genes: ALDH3B1 or ALDH3A1 or ALDH3B2 or ALDH1A3
   Evidence: PMID 15230339

4. HMR_4686, EC 1.2.1.5
   2 H+ + NADPH + phenylacetate ⇌ H2O + NADP+ + phenylacetaldehyde  (cytosol)
   Genes: ALDH3B1 or ALDH3A1 or ALDH3B2 or ALDH1A3
   Evidence: PMID 17379813, 18621017

5. HMR 4702 (HMR_4702), EC 4.1.1.-
   homogentisate + NADPH + O2 → CO2 + gentisate aldehyde + H+ + H2O + NADP+  (cytosol)

6. HMR_4703, EC 1.2.1.29
   gentisate aldehyde + H2O + NAD+ → 2,5-dihydroxybenzoate + 2 H+ + NADH  (cytosol)
   Genes: AOX1
   Evidence: PMID 11569919, 16143537

7. HMR_4704, EC 1.2.3.1
   gentisate aldehyde + H2O + O2 → 2,5-dihydroxybenzoate + H+ + H2O2  (cytosol)
   Genes: AOX1
   Evidence: PMID 11569919, 16143537

8. HMR_7689, EC 2.8.2.1
   dopamine + PAPS → dopamine-3-O-sulfate + PAP  (cytosol)
   Genes: SULT1A1 or SULT1A2

9. HMR_7701, EC 1.11.1.-, 1.6.3.1
   H+ + NADPH + O2 → H2O2 + NADP+  (cytosol)
   Genes: DUOX1 or DUOX2

10. HMR_8529, EC 1.4.3.6, 1.4.3.21, 1.4.3.22
   H2O + methylamine + O2 → formaldehyde + H+ + H2O2 + NH3  (cytosol)
   Genes: AOC1 or AOC3 or AOC2

11. HMR_3935, EC 4.4.1.22
   formaldehyde + GSH ⇌ hydroxymethylglutathione  (cytosol)
   Genes: HMGCL

12. HMR_8530, EC 1.1.1.1
   formaldehyde + GSH + NAD+ ⇌ formylglutathione + H+ + NADH  (cytosol)
   Genes: ADHFE1 or ADH6 or ADH1A or ADH7 or ADH1B or ADH5 or ADH4 or ADH1C

13. HMR_8533, EC 1.14.18.1
   2 2-carboxy-2,3-dihydro-5,6-dihydroxyindole + O2 → 2 H2O + 2 L-dopachrome  (cytosol)
   Genes: TYR

14. HMR_9733
   H+ + L-dopachrome → CO2 + 5,6-dihydroxyindole  (cytosol)

15. HMR_9734, EC 1.14.18.1
   O2 + 2 5,6-dihydroxyindole → 2 H2O + 2 indole-5,6-quinone  (cytosol)
   Genes: TYR

16. HMR_8534, EC 2.8.2.1
   PAPS + triiodothyronine → 3,5,3-triiodothyronine-4-sulfate + PAP  (cytosol)
   Genes: SULT1A1 or SULT1A2

17. HMR_8535, EC 2.8.2.1
   PAPS + tyramine → PAP + tyramine-O-sulfate  (cytosol)
   Genes: SULT1A1 or SULT1A2

18. HMR_8537, EC 1.14.16.2
   O2 + tetrahydrobiopterin + tyrosine → 4alpha-hydroxytetrahydrobiopterin + L-dopa  (cytosol)
   Genes: TH

19. HMR_8542, EC 1.14.18.1
   2 L-dopa + O2 → 2 H2O + 2 L-dopaquinone  (cytosol)
   Genes: TYR

20. HMR_8541, EC 1.14.18.1
   O2 + 2 tyrosine → 2 L-dopa  (cytosol)
   Genes: TYR

21. Methylamine Oxidase (MAOX), EC 1.4.3.6
   H2O + methylamine + O2 → formaldehyde + H2O2 + NH4+  (cytosol)
   Genes: AOC1 or AOC3 or AOC2
   Evidence: PMID 11136547, 14715500, 9131641

22. Formation of Vanilpyruvic Acid from Vanilalanine (VANILPYRc), EC 2.6.1.2
   3-O-methyldopa + AKG ⇌ glutamate + Vanilpyruvic Acid  (cytosol)
   Genes: GPT2 or GPT

23. Dopamine 4-O-Sulfotransferase (DOPASULT4), EC 2.8.2.1
   dopamine + PAPS → H+ + PAP + Dopamine 4-O-Sulphate  (cytosol)
   Genes: SULT1A1
   Evidence: PMID 23683503

24. Dopamine 4-O-Glucuronidation (UDPG4DOPA), EC 2.4.1.17
   dopamine + UDP-glucuronate → H+ + UDP + Dopamine-4-O-Glucuronide  (cytosol)
   Genes: CHPF or CHSY1 or CSGALNACT1 or CSGALNACT2 or CHSY3
   Evidence: PMID 19116261

25. Dopamine 3-O-Glucuronidation (UDPG3DOPA), EC 2.4.1.17
   dopamine + UDP-glucuronate → H+ + UDP + Dopamine-3-O-Glucuronide  (cytosol)
   Genes: CHPF or CHSY1 or CSGALNACT1 or CSGALNACT2 or CHSY3
   Evidence: PMID 23683503

26. Tyrosinase: Dopamine Oxidation (TYRDOPOX), EC 1.14.18.1
   2 dopamine + O2 → 2 dopamine-O-quinone + 2 H2O  (cytosol)
   Genes: TYR
   Evidence: PMID 10563835

27. 3, 4-Dihydroxyphenylethanol:NADP+ Reductase (34DHPEAR), EC 1.1.1.2
   3,4-dihydroxyphenylacetaldehyde + H+ + NADPH → NADP+ + 3,4-Dihydroxyphenylethanol  (cytosol)
   Genes: AKR1A1
   Evidence: PMID 10797558

28. Gamma-Glutamyltransferase (GGTe_1), EC 2.3.2.2
   H2O + 5-S-glutathionyl-L-dopa ⇌ glutamate + 5-S-Cysteinylglycine Dopa  (extracellular)
   Genes: GGT5
   Evidence: PMID 9195564

29. Dt-Diaphorase: NADP Quinone Oxireductase (NADPQNOXR)
   H+ + NADPH + 2,3-Dihydro-1H-Indole-5,6-Dione → leukoaminochrome + NADP+  (cytosol)
   Genes: NQO1
   Evidence: PMID 22966478

30. Dt-Diaphorase: NAD Quinone Oxireductase (NADQNOXR)
   H+ + NADH + 2,3-Dihydro-1H-Indole-5,6-Dione → leukoaminochrome + NAD+  (cytosol)
   Genes: NQO1
   Evidence: PMID 22966478

31. 2, 3-Dihydro-1H-Indole-5, 6-Dione Tautomerization (DACT)
   2,3-Dihydro-1H-Indole-5,6-Dione ⇌ dopaminochrome  (cytosol)

32. 2, 3-Dihydro-1H-Indole-5, 6-Dione Glutathione Conjugation (DACGST), EC 2.5.1.18
   GSH + 2,3-Dihydro-1H-Indole-5,6-Dione ⇌ 4-S-Glutathionyl-5,6-Dihydroxyindoline  (cytosol)
   Genes: GSTM2
   Evidence: PMID 24548101

33. HMR_4685, EC 1.2.1.5, 1.2.1.39
   H2O + NAD+ + phenylacetaldehyde → 2 H+ + NADH + phenylacetate  (mitochondria)
   Genes: ALDH3B1 or ALDH3A1 or ALDH3B2 or ALDH1A3
   Evidence: PMID 15230339

34. HMR_4687, EC 1.2.1.5
   2 H+ + NADPH + phenylacetate ⇌ H2O + NADP+ + phenylacetaldehyde  (mitochondria)
   Genes: ALDH3B1 or ALDH3A1 or ALDH3B2 or ALDH1A3
   Evidence: PMID 17379813, 18621017

35. HMR_6988, EC 1.11.1.8
   2 H+ + H2O2 + 2 iodide → 2 H2O + iodine  (cytosol)
   Genes: TPO

36. HMR_8543, EC 1.11.1.8
   3-iodo-L-tyrosine + iodine → 3,5-diiodo-L-tyrosine + H+ + iodide  (cytosol)
   Genes: TPO

37. HMR_8544, EC 1.11.1.8
   iodine + tyrosine → 3-iodo-L-tyrosine + H+ + iodide  (cytosol)
   Genes: TPO